AGORA2 Escherichia coli KTE189: Butanoate metabolism
Organism: Escherichia coli KTE189
11 reactions and 14 genes.

- 2-Oxoglutarate + H+ + NADH <-> 2-hydroxyglutarate + NAD+ in the cytosol. 2-hydroxyglutarate dehydrogenase (EC 1.1.99.2), encoded by WP_001332164.1 or WP_001467821.1.
- Acetoacetyl-CoA + Acetate <-> Acetoacetate + Acetyl-CoA in the cytosol. Acetyl-CoA:acetoacetyl-CoA transferase, reversible (EC 2.8.3.8), encoded by (A13O_RS10840 or A13O_RS19935 or A13O_RS07860) and (A13O_RS07865 or A13O_RS10840 or A13O_RS19935).
- (R)-3-hydroxybutyrate + NAD+ <-> Acetoacetate + H+ + NADH in the cytosol. (R)-3-Hydroxybutanoate:NAD+ oxidoreductase (EC 1.1.1.30), encoded by A13O_RS05630.
- Acetate + Butanoyl-CoA <-> Acetyl-CoA + Butyrate in the cytosol. Acetyl-CoA:butyrate-CoA transferase, reversible (EC 2.8.3.8), encoded by (A13O_RS19935 or A13O_RS10840 or A13O_RS07860) and (A13O_RS19935 or A13O_RS10840 or A13O_RS07865).
- FAD + glutaryl-CoA(5-) + H+ -> crotonoyl-CoA(4-) + CO2 + FADH2 in the cytosol. glutaryl-CoA dehydrogenase (EC 1.3.8.6), no gene assigned.
- crotonoyl-CoA(4-) + H+ + NADH <-> Butanoyl-CoA + NAD+ in the cytosol. acyl-CoA dehydrogenase (butanoyl-CoA) (EC 1.3.8.1), encoded by A13O_RS18245.
- D-Malate + NAD+ -> CO2 + NADH + Pyruvate in the cytosol. malate decarboxylating oxidoreductase (decarboxylating) (EC 1.1.1.83), encoded by A13O_RS26530 and A13O_RS26530.
- Acetoacetyl-CoA + H+ + NADPH -> (S)-3-hydroxybutanoyl-CoA(4-) + NADP+ in the cytosol. acetoacetyl-CoA reductase reversible, encoded by WP_000982270.1 or WP_000982270.1.
- (S)-3-hydroxybutanoyl-CoA(4-) <-> (R)-3-hydroxybutanoyl-CoA(4-) in the cytosol. (S)-3-Hydroxybutanoyl-coa[c] 3-epimerase (EC 5.1.2.3), encoded by (A13O_RS21275 or A13O_RS07290) or (A13O_RS21275 or A13O_RS07290).
- H2O + NAD+ + Succinic semialdehyde <-> 2 H+ + NADH + Succinate in the cytosol. succinate-semialdehyde dehydrogenase (NAD), reversible (EC 1.2.1.16, 1.2.1.24), encoded by A13O_RS11520.
- H2O + NADP+ + Succinic semialdehyde <-> 2 H+ + NADPH + Succinate in the cytosol. succinate-semialdehyde dehydrogenase (NADP), reversible (EC 1.2.1.16), encoded by A13O_RS06020.